EMBL GEMs Anaerosporobacter mobilis DSM 15930, a genome-scale metabolic model of Anaerosporobacter mobilis DSM 15930: subsystems with one or two reactions
The model file names no subsystems; reactions are grouped by the subsystem or pathway that their identifiers have in BiGG, VMH, KEGG or MetaCyc, so a group may be only a fragment of its pathway.

1 2 Propanediol Catabolism
1. R Propane 1 2 diol dehydratase
   (R)-Propane-1,2-diol -> H2O + Propanal  (cytosol)
2. Alcohol dehydrogenase Propanal, EC 1.1.1.202
   H+ + NADH + Propanal <-> NAD+ + 1-Propanol  (cytosol)
   Genes: WP_073282322.1

Urea cycle and metabolism of amino groups
1. 4-Aminobutyraldehyde:NAD+ oxidoreductase, EC 1.2.1.3
   4-Aminobutanal + H2O + NADP+ -> 4-Aminobutanoate + 2 H+ + NADPH  (cytosol)
   Genes: WP_073290274.1

Pentose and glucuronate interconversions
1. Alpha-N-arabinofuranosidase
   2 H2O + Alpha-L-Arabinan (3 subunits) -> 3 L-Arabinose  (extracellular space)
   Genes: WP_084139362.1

Vitamins & Cofactor Biosynthesis
1. [acyl-carrier-protein] phosphodiesterase, EC 3.1.4.14
   Acyl carrier protein + H2O -> Apoprotein + H+ + Pantetheine 4'-phosphate  (cytosol)
   Genes: WP_073290288.1

Nucleotides
1. Adenylate kinase (d form)
   DAMP + DATP <-> 2 DADP  (cytosol)
   Genes: WP_073285425.1

Thiamine metabolism
1. 4 amino 5 hydroxymethyl 2 methylpyrimidine synthetase
   5-amino-1-(5-phospho-D-ribosyl)imidazole + 2 H+ -> 4-Amino-5-hydroxymethyl-2-methylpyrimidine + Glycolaldehyde + Phosphate  (cytosol)
   Genes: WP_073291434.1

IMP Biosynthesis
1. Phosphoribosylaminoimidazole carboxylase, EC 4.1.1.21
   5-amino-1-(5-phospho-D-ribosyl)imidazole + CO2 <-> 5-amino-1-(5-phospho-D-ribosyl)imidazole-4-carboxylate + H+  (cytosol)
   Genes: WP_073289702.1 and WP_073289703.1

Glycerolipid metabolism
1. Alcohol dehydrogenase  glycerol  NADP, EC 1.1.1.72
   D-Glyceraldehyde + H+ + NADPH -> Glycerol + NADP+  (cytosol)
   Genes: WP_073291576.1
2. D-Glyceraldehyde dehydrogenase, EC 1.2.1.3
   D-Glyceraldehyde + H2O + NAD+ -> (R)-Glycerate + 2 H+ + NADH  (cytosol)
   Genes: WP_073289889.1 or WP_073290274.1

Phenylalanine, tyrosine and tryptophan biosynthesis
1. Anthranilate synthase 2, EC 4.1.3.27
   Chorismate + Ammonium -> Anthranilate + H+ + H2O + Pyruvate  (cytosol)
   Genes: WP_073285580.1 and WP_073285583.1

ARG transport
1. Arginine/ornithine antiporter
   Ornithine [cytosol] + L-Arginine [extracellular space] <-> L-Arginine [cytosol] + Ornithine [extracellular space]
   Genes: WP_073291168.1

Aromatic Compound degradation
1. Benzoate CoA ligase, EC 6.2.1.25
   ATP + CoA + 4 H+ + Benzoate -> AMP + Diphosphate + Benzoyl-CoA  (cytosol)
2. Benzoylsuccinyl-CoA thiolase
   CoA + 4 H+ + O-Succinylbenzoyl-CoA <-> Succinyl-CoA + Benzoyl-CoA  (cytosol)

Glycine, serine and threonine metabolism
1. Betaine-aldehyde dehydrogenase, EC 1.2.1.8
   Betaine aldehyde + H2O + NAD+ -> Glycine betaine + 2 H+ + NADH  (cytosol)
   Genes: WP_073289908.1

Alternate Carbon and Nitrogen source, Amines and Polyamines Metabolism
1. Betaine-aldehyde dehydrogenase, EC 1.2.1.8
   Betaine aldehyde + H2O + NADP+ -> Glycine betaine + 2 H+ + NADPH  (cytosol)
   Genes: WP_073289908.1

Fatty acid synthesis
1. Fatty acid biosynthesis (n-C10:0)
   Acetoacetyl-ACP + 11 H+ + 3 Malonyl-[acyl-carrier protein] + 8 NADPH -> 3 Acyl carrier protein + 3 CO2 + Decanoyl-ACP (n-C10:0ACP) + 4 H2O + 8 NADP+  (cytosol)
2. Fatty acid biosynthesis (n-C20:0)
   3 H+ + Malonyl-[acyl-carrier protein] + 2 NADPH + Octadecanoyl-ACP (n-C18:0ACP) -> Acyl carrier protein + CO2 + H2O + 2 NADP+ + Eicosanoyl-ACP (n-C20:0)  (cytosol)

Oxidative Phosphorylation
1. Calcium transport via ABC system, EC 3.6.3.8
   ATP [cytosol] + H2O [cytosol] + Calcium [extracellular space] -> ADP [cytosol] + Calcium [cytosol] + H+ [cytosol] + Phosphate [cytosol]
   Genes: WP_073288908.1
2. Thioredoxin reductase (NADPH), EC 1.8.1.9
   H+ + NADPH + Oxidized thioredoxin -> NADP+ + Reduced thioredoxin  (cytosol)
   Genes: WP_073282379.1 or WP_073287396.1 or WP_073291114.1

Cellulose Metabolism
1. Cellobiose phosphorylase, EC 2.4.1.20
   Phosphate + Cellobiose <-> D-Glucose 1-phosphate + D-Glucose  (cytosol)
   Genes: WP_073282931.1
2. Endoglucanase (beta-1,4 glc) (extracellular)
   124 H2O + Celluose (n=500 repeating units, beta-1,4 glc) -> 125 Cellulose (n=4 repeating units)  (extracellular space)
   Genes: WP_084139373.1

Other Amino Acid Metabolism
1. Choline dehydrogenase, EC 1.1.1.1
   Choline + NAD+ -> Betaine aldehyde + H+ + NADH  (cytosol)

Riboflavin metabolism
1. GTP cyclohydrolase II
   GTP + 3 H2O -> Formate + 2 H+ + Diphosphate + 2 5 Diamino 6 hydroxy 4 5 phosphoribosylamino pyrimidine  (cytosol)
   Genes: WP_073288861.1
2. Diaminohydroxyphosphoribosylaminopyrimidine deaminase
   H+ + H2O + 2 5 Diamino 6 hydroxy 4 5 phosphoribosylamino pyrimidine -> 5-Amino-6-(5'-phosphoribosylamino)uracil + Ammonium  (cytosol)
   Genes: WP_084139287.1

Polyprenyl Metabolism
1. Decaprenyl synthase, EC 2.5.1.91
   Farnesyl diphosphate + 7 Isopentenyl diphosphate -> 7 Diphosphate + All trans Decaprenyl diphosphate  (cytosol)
2. Undecaprenyl-diphosphate synthase
   Isopentenyl diphosphate + All trans Decaprenyl diphosphate -> Diphosphate + Undecaprenyl diphosphate  (cytosol)
   Genes: WP_073281874.1

Fatty Acid Degradation
1. Fatty acid  CoA ligase  tetradecanoate
   ATP + CoA + Tetradecanoate (n-C14:0) -> AMP + Diphosphate + Tetradecanoyl-CoA (n-C14:0CoA)  (cytosol)
   Genes: WP_073286035.1 or WP_073288523.1

Fructose and mannose metabolism
1. D Fructose 1 phosphate D glyceraldehyde 3 phosphate lyase, EC 4.1.2.13
   D-Fructose 1-phosphate <-> Dihydroxyacetone phosphate + D-Glyceraldehyde  (cytosol)
   Genes: WP_073285514.1
2. Mannose 1 phosphate guanylyltransferase, EC 2.7.7.13
   GTP + H+ + D-Mannose 1-phosphate -> GDP-D-mannose + Diphosphate  (cytosol)
   Genes: WP_073289536.1

Phosphate and sulfur
1. FmnRD dependent monooxygenase  methanesulfonate
   Methanesulfonate + O2 + Flavin mononucleotide reduced -> Formaldehyde + FMN + H+ + H2O + Sulfite  (cytosol)

Glyoxylate and dicarboxylate metabolism
1. Glycolate oxidase, EC 1.1.3.15
   Glycolate + O2 -> Glyoxylate + Hydrogen peroxide  (cytosol)
2. Glyoxylate oxidase
   Glyoxylate + H2O + NAD+ -> 2 H+ + NADH + Oxalate  (cytosol)
   Genes: WP_073290274.1

Glyoxylate Metabolism
1. Glycerate kinase, EC 2.7.1.31
   ATP + (R)-Glycerate -> 3-Phospho-D-glycerate + ADP + H+  (cytosol)
   Genes: WP_073290578.1

Glycogen Metabolism
1. Glycogen hydrolysis by samylases
   1124 H2O + Glycogen (n=1500 repeat units) (glc alpha 1,4/6 glc) -> 750 D-Glucose + 375 Maltose  (extracellular space)
   Genes: WP_073290175.1

Glutathione metabolism
1. Glutathione peridoxase, EC 1.11.1.9
   2 Reduced glutathione + Hydrogen peroxide -> Oxidized glutathione + 2 H2O  (cytosol)
   Genes: WP_073282347.1 or WP_073282353.1 or WP_073282355.1

Nitrite metabolism
1. Hydroxylamine reductase, EC 1.7.99.1
   2 H+ + NADH + Hydroxylamine -> H2O + NAD+ + Ammonium  (cytosol)
   Genes: WP_073288087.1 or WP_073288089.1
2. NTRARz
   Nitrate + Reduced thioredoxin -> H2O + Nitrite + Oxidized thioredoxin  (cytosol)
   Genes: WP_073282381.1

Butanoate metabolism
1. HCO3 equilibration reaction, EC 4.2.1.1
   CO2 + H2O <-> H+ + Bicarbonate  (cytosol)
   Genes: WP_073282689.1 (can also be spontaneous)

Citrate cycle (TCA cycle)
1. Isocitrate dehydrogenase (NAD), EC 1.1.1.41
   Isocitrate + NAD+ <-> 2-Oxoglutarate + CO2 + NADH  (cytosol)
   Genes: WP_073290692.1

Central Metabolism
1. Inositol 2-dehydrogenase, EC 1.1.1.18
   Myo-Inositol + NAD+ -> H+ + NADH + 2-Inosose  (cytosol)
   Genes: WP_084139162.1
2. Pyruvate,phosphate dikinase., EC 2.7.9.1
   ATP + Phosphate + Pyruvate -> AMP + H+ + Phosphoenolpyruvate + Diphosphate  (cytosol)
   Genes: WP_073288034.1

Laminarine Metabolism
1. Laminaribiase
   H2O + Laminaribiose -> 2 D-Glucose  (cytosol)
   Genes: WP_073282292.1 or WP_073289701.1
2. Laminarinase (extracellular)
   14 H2O + Laminarin (n=30 repeat units, beta -1,3 glc) -> 15 Laminaribiose  (extracellular space)
   Genes: WP_084139211.1

Photosynthesis
1. Mehler reaction, EC 1.6.3.2
   H+ + NADPH + 0.5 O2 -> H2O + NADP+  (cytosol)
   Genes: WP_073284283.1

NAD Metabolism
1. Nicotinate-mononucleotide adenylyltransferase, EC 6.3.5.1
   ATP + Deamino-NAD+ + L-Glutamine + H2O -> AMP + L-Glutamate + H+ + NAD+ + Diphosphate  (cytosol)
   Genes: WP_073289414.1
2. Nicotinamide ribonucleotide phosphohydrolase, EC 3.1.3.5
   H2O + NMN -> Phosphate + N Ribosylnicotinamide C11H15N2O5  (cytosol)
   Genes: WP_073287516.1

Nicotinate and nicotinamide metabolism
1. NAPRTase, EC 2.4.2.11
   H+ + Nicotinate + 5-Phospho-alpha-D-ribose 1-diphosphate -> Nicotinate D-ribonucleotide + Diphosphate  (cytosol)
   Genes: WP_073282945.1

Biomass and maintenance functions
1. Nucleoside-triphosphatase (ATP), EC 3.6.4.9
   ATP + H2O -> ADP + H+ + Phosphate  (cytosol)
   Genes: WP_073282035.1 or WP_073285045.1 or WP_073288373.1 or WP_084139218.1
2. ATP maintenance requirement, EC 3.6.1.15, 3.6.1.3, 3.6.1.5
   ATP + H2O -> ADP + H+ + Phosphate  (cytosol)
   Genes: none (spontaneous)

Nitrate Reduction Pathway
1. Nitrite Reductase (hydroxylamine forming)
   5 H+ + Nitrite + 2 Ferredoxin (reduced form 4:2) -> H2O + 2 Ferredoxin (oxidized form 4:2) + Hydroxylamine  (cytosol)
   Genes: WP_073286254.1 and WP_073286257.1 and WP_073286260.1

TCA cycle
1. Pyruvate carboxylase, EC 6.4.1.1
   ATP + Bicarbonate + Pyruvate -> ADP + H+ + Oxaloacetate + Phosphate  (cytosol)
   Genes: WP_073284730.1
2. Pyruvate dehydrogenase (dihydrolipoamide dehydrogenase) reversible, EC 1.8.1.4
   NAD+ + Dihydrolipoamide -> H+ + NADH + Lipoamide  (cytosol)
   Genes: WP_073282349.1

Gluconeogenesis
1. Pyruvate dehydrogenase (lipoamide), EC 1.2.4.1
   H+ + Pyruvate + Lipoamide -> CO2 + S-Acetyldihydrolipoamide  (cytosol)
2. Pyruvate dehydrogenase (dihydrolipoamide) reversible, EC 2.3.1.12
   CoA + S-Acetyldihydrolipoamide <-> Acetyl-CoA + Dihydrolipoamide  (cytosol)

Propanoate metabolism
1. Propionyl-CoA carboxylase, EC 6.4.1.3
   ATP + Bicarbonate + Propanoyl-CoA -> ADP + H+ + (S)-Methylmalonyl-CoA + Phosphate  (cytosol)
   Genes: WP_073289586.1

Respiration
1. Polyphosphate kinase
   ATP + Diphosphate -> ADP + Inorganic triphosphate  (cytosol)
   Genes: WP_073281634.1 or WP_073281751.1
2. Polyphosphate kinase
   ATP + Phosphate -> ADP + Diphosphate  (cytosol)
   Genes: WP_073281751.1

ATP-driven transport
1. Raffinose transport via ABC system (import)
   ATP [cytosol] + H2O [cytosol] + Raffinose [extracellular space] -> ADP [cytosol] + H+ [cytosol] + Phosphate [cytosol] + Raffinose [cytosol]
   Genes: WP_073288416.1 and WP_073288714.1 and WP_073289050.1

Raffinose Metabolism
1. Raffinose hydrolyzing enzyme, EC 3.2.1.26
   H2O + Raffinose -> D-Fructose + Melibiose  (cytosol)
   Genes: WP_073283498.1 or WP_084139077.1

Alternate Carbon source
1. Raffinose hydrolase, EC 3.2.1.26
   H2O + Raffinose -> D-Fructose + Melibiose  (periplasm)
   Genes: WP_084139077.1

Glycogen and sucrose metabolism
1. Sucrose phosphate synthase, EC 2.4.1.14
   D-Fructose 6-phosphate + UDPglucose -> H+ + Sucrose 6-phosphate + UDP  (cytosol)

Alanine, aspartate and glutamate metabolism
1. Serine-pyruvate aminotransferase, EC 2.6.1.51
   Pyruvate + L-Serine <-> L-Alanine + Hydroxypyruvate  (cytosol)
   Genes: WP_073289588.1

Oxidoreduction of electron transfer metabolites
1. Succinyl-coA reductase (NADPH), EC 1.2.1.76
   H+ + NADPH + Succinyl-CoA <-> CoA + NADP+ + Succinic semialdehyde  (cytosol)
   Genes: WP_073283947.1

Lipopolysaccharide biosynthesis
1. DTDP-4-dehydrorhamnose reductase, EC 1.1.1.133
   DTDP-L-rhamnose + NADP+ <-> DTDP-4-dehydro-6-deoxy-L-mannose + H+ + NADPH  (cytosol)
   Genes: WP_073289400.1

Cofactor and Prosthetic Group Metabolism
1. Hydrogen peroxide reductase (thioredoxin), EC 1.11.1.16
   Hydrogen peroxide + Reduced thioredoxin -> 2 H2O + Oxidized thioredoxin  (cytosol)
   Genes: WP_073282353.1 or (WP_073282381.1 and WP_073283374.1) or (WP_073282381.1 and WP_073291114.1) or (WP_073284869.1 and WP_073291114.1) or (WP_073284869.1 and WP_084139184.1)

Glycine, serine, alanine, and threonine metabolism
1. L-allo-Threonine Aldolase, EC 4.1.2.5
   L-Allo-threonine -> Acetaldehyde + Glycine  (cytosol)
   Genes: WP_073289425.1
2. Threonine aldolase, EC 4.1.2.5
   L-Threonine -> Acetaldehyde + Glycine  (cytosol)
   Genes: WP_073289425.1 or WP_073289928.1

Tryptophan metabolism
1. Tryptophan transaminase, EC 2.6.1.27
   2-Oxoglutarate + L-Tryptophan <-> L-Glutamate + Indolepyruvate  (cytosol)
   Genes: WP_073282876.1 or WP_073288485.1 or WP_073289124.1

Aminosugar metabolism
1. UDP-N-acetyl-D-glucosamine 2-epimerase (Hydrolysis), EC 5.1.3.7
   H2O + UDP-N-acetyl-D-glucosamine -> N-Acetyl-D-mannosamine + H+ + UDP  (cytosol)
   Genes: WP_073289393.1 or WP_084139299.1